Arginine and proline metabolism in Enterococcus faecalis UAA823
Subsystem of AGORA2 Enterococcus faecalis UAA823, a genome-scale metabolic model of Enterococcus faecalis UAA823, version 2.01. It holds 15 reactions and 20 genes.

1. 5-deoxyadenosine nuclosidase (5DOAN)
   5-Deoxyadenosine + Water → 5-deoxyribose + Adenine  (cytosol)

2. Adenosylmethionine Decarboxylase (ADMDC), EC 4.1.1.50
   S-Adenosyl-L-methionine + proton → S-Adenosylmethioninamine + Carbon dioxide  (cytosol)
   Rhea 15984; KEGG R00178; MetaNetX MNXR95455

3. Agmantine deiminase (AGMD), EC 3.5.3.12
   agmatinium(2+) + Water → N-Carbamoylputrescine + Ammonium  (cytosol)
   Genes: SC9_RS09815
   MetaNetX MNXR81576

4. Arginine deiminase (ARGDA), EC 3.5.3.6
   L-arginine + Water → L-citrulline + Ammonium  (cytosol)
   Genes: SC9_RS04825
   MetaNetX MNXR81722

5. Carbamate kinase (CBMKr), EC 2.7.2.2
   ATP + Carbon dioxide + Ammonium ⇌ ADP + Carbamoyl phosphate + 2 proton  (cytosol)
   Genes: SC9_RS09820 or SC9_RS04835 or SC9_RS07725 or SC9_RS18055
   MetaNetX MNXR81878

6. L-Erythro-4-Hydroxyglutamate:2-Oxoglutarate Aminotransferase (EHGLAT), EC 2.6.1.1
   2-Oxoglutarate + erythro-4-hydroxy-L-glutamate(1-) → 4-hydroxy-2-oxoglutarate(2-) + L-glutamate  (cytosol)
   Genes: SC9_RS10525 or SC9_RS04895 or SC9_RS17255
   MetaNetX MNXR33771

7. 2-dehydro-3-deoxy-phosphogluconate aldolase (DDPGA), EC 4.1.2.14
   4-hydroxy-2-oxoglutarate(2-) ⇌ glyoxylate + Pyruvate  (cytosol)
   Genes: (SC9_RS07900 or SC9_RS06845 or SC9_RS08995 or SC9_RS16990) and (SC9_RS06845 or SC9_RS07900 or SC9_RS16990 or SC9_RS08995)
   MetaNetX MNXR1487

8. glutamate 5-kinase (GLU5K), EC 2.7.2.11
   ATP + L-glutamate → ADP + L-Glutamate 5-phosphate  (cytosol)
   Genes: 1157370.3.78.peg
   MetaNetX MNXR32778

9. Glutamate-5-semialdehyde dehydrogenase, reversible (G5SDr), EC 1.2.1.41
   L-Glutamate 5-phosphate + proton + Nicotinamide adenine dinucleotide phosphate - reduced ⇌ L-Glutamate 5-semialdehyde + Nicotinamide adenine dinucleotide phosphate + hydrogenphosphate  (cytosol)
   Genes: 1157370.3.77.peg
   MetaNetX MNXR2454

10. ornithine transacetylase (ORNTAC), EC 2.3.1.35
   N(2)-acetyl-L-ornithine + L-glutamate ⇌ N-acetyl-L-glutamate(2-) + Ornithine  (cytosol)
   Genes: 1157370.3.2386_17.peg
   MetaNetX MNXR32051

11. ornithine cyclodeaminase (ORNCD), EC 4.3.1.12
   Ornithine → Ammonium + L-proline  (cytosol)
   Genes: 1157370.3.652.peg
   MetaNetX MNXR83536

12. L-ProlineNADP+ 5-oxidoreductase (P5CRyr), EC 1.5.1.2
   Nicotinamide adenine dinucleotide phosphate + L-proline ⇌ 1-Pyrroline-5-carboxylate + 2 proton + Nicotinamide adenine dinucleotide phosphate - reduced  (cytosol)
   Genes: SC9_RS17485 or SC9_RS10865
   MetaNetX MNXR7299

13. L-ProlineNAD+ 5-Oxidoreductase (PRO1x), EC 1.5.1.2, 1.5.99.8
   Nicotinamide adenine dinucleotide + L-proline → 1-Pyrroline-5-carboxylate + 2 proton + Nicotinamide adenine dinucleotide - reduced  (cytosol)
   Genes: SC9_RS17485 or SC9_RS10865
   Rhea 14108; KEGG R01248; MetaNetX MNXR102303

14. ornithine transaminase (ORNTA), EC 2.6.1.13
   2-Oxoglutarate + Ornithine → L-Glutamate 5-semialdehyde + L-glutamate  (cytosol)
   MetaNetX MNXR32050

15. methylthioadenosine nucleosidase (MTAN), EC 3.2.2.16
   5-Methylthioadenosine + Water → 5-Methylthio-D-ribose + Adenine  (cytosol)
   Genes: SC9_RS18610 and SC9_RS18610
   MetaNetX MNXR3638